Pathway: Metabolic pathways - Sodalis ligni (part 5 of 9)
KEGG pathway slig01100
Organism: Sodalis ligni (Prokaryotes > Bacteria > Enterobacteria > Sodalis)
The steps and any description are KEGG's general ones. This genome's genes are matched to them by orthology.

Cobalamin biosynthesis, aerobic, uroporphyrinogen III => precorrin 2 => cobyrinate a,c-diamide (module M00925, partly present):
5. Precorrin 4 <=> Precorrin 5. S-Adenosyl-L-methionine + Precorrin 4 <=> S-Adenosyl-L-homocysteine + Precorrin 5 (R05181, EC 2.1.1.133). Catalysed by precorrin-4/cobalt-precorrin-4 C11-methyltransferase: GTU79_14855.
6. Precorrin 5 <=> Precorrin 6X. Reaction R05219. No gene is listed for this step.
7. Precorrin 6X <=> Precorrin 6Y. Precorrin 6Y + NADP+ <=> Precorrin 6X + NADPH + H+ (R05150, EC 1.3.1.54). Catalysed by precorrin-6A/cobalt-precorrin-6A reductase: cobK.
8. Precorrin 6Y <=> Precorrin 8X. Reaction R05149. No gene is listed for this step.
9. Precorrin 8X <=> Hydrogenobyrinate (R05177, EC 5.4.99.61). Catalysed by precorrin-8X/cobalt-precorrin-8 methylmutase: GTU79_14875.
10. Hydrogenobyrinate <=> Hydrogenobyrinate a,c diamide. Hydrogenobyrinate + 2 L-Glutamine + 2 ATP + 2 H2O <=> Hydrogenobyrinate a,c diamide + 2 Orthophosphate + 2 L-Glutamate + 2 ADP (R05224, EC 6.3.5.9). Catalysed by cobyrinic acid a,c-diamide synthase: GTU79_14885.
11. Hydrogenobyrinate a,c diamide <=> Cob(II)yrinate a,c diamide. Reaction R05227. No gene is listed for this step.

Tryptophan biosynthesis, chorismate => tryptophan (module M00023, partly present):
1. Chorismate <=> Anthranilate. Chorismate + Ammonia <=> Anthranilate + Pyruvate + H2O (R00985, EC 4.1.3.27). Catalysed by anthranilate synthase component I: GTU79_15500; anthranilate synthase component II: GTU79_15505. Alternatively: Chorismate + L-Glutamine <=> Anthranilate + Pyruvate + L-Glutamate (R00986, EC 4.1.3.27). Catalysed by anthranilate synthase component I: GTU79_15500; anthranilate synthase component II: GTU79_15505.
2. Anthranilate <=> N-(5-Phospho-D-ribosyl)anthranilate. N-(5-Phospho-D-ribosyl)anthranilate + Diphosphate <=> Anthranilate + 5-Phospho-alpha-D-ribose 1-diphosphate (R01073, EC 2.4.2.18). Catalysed by anthranilate phosphoribosyltransferase: trpD (GTU79_15510).
3. N-(5-Phospho-D-ribosyl)anthranilate <=> 1-(2-Carboxyphenylamino)-1-deoxy-D-ribulose 5-phosphate (R03509, EC 5.3.1.24). Catalysed by indole-3-glycerol phosphate synthase / phosphoribosylanthranilate isomerase: trpCF (GTU79_15515).
4. 1-(2-Carboxyphenylamino)-1-deoxy-D-ribulose 5-phosphate <=> Indoleglycerol phosphate. 1-(2-Carboxyphenylamino)-1-deoxy-D-ribulose 5-phosphate <=> Indoleglycerol phosphate + CO2 + H2O (R03508, EC 4.1.1.48). Catalysed by indole-3-glycerol phosphate synthase / phosphoribosylanthranilate isomerase: trpCF.
5. Indoleglycerol phosphate <=> L-Tryptophan. L-Serine + Indoleglycerol phosphate <=> L-Tryptophan + D-Glyceraldehyde 3-phosphate + H2O (R02722, EC 4.2.1.20). Catalysed by tryptophan synthase beta chain: trpB (GTU79_15520).

Pyridoxal phosphate biosynthesis, erythrose-4P => pyridoxal-P (module M00124, partly present):
1. D-Erythrose 4-phosphate <=> 4-Phospho-D-erythronate. Reaction R01825. No gene is listed for this step.
2. 4-Phospho-D-erythronate <=> 2-Oxo-3-hydroxy-4-phosphobutanoate. 4-Phospho-D-erythronate + NAD+ <=> 2-Oxo-3-hydroxy-4-phosphobutanoate + NADH + H+ (R04210, EC 1.1.1.290). Catalysed by erythronate-4-phosphate dehydrogenase: pdxB (GTU79_19260).
3. 2-Oxo-3-hydroxy-4-phosphobutanoate <=> O-Phospho-4-hydroxy-L-threonine. O-Phospho-4-hydroxy-L-threonine + 2-Oxoglutarate <=> 2-Oxo-3-hydroxy-4-phosphobutanoate + L-Glutamate (R05085, EC 2.6.1.52). Catalysed by phosphoserine aminotransferase: GTU79_06285, serC.
4. O-Phospho-4-hydroxy-L-threonine <=> 2-Amino-3-oxo-4-phosphonooxybutyrate. O-Phospho-4-hydroxy-L-threonine + NAD+ <=> 2-Amino-3-oxo-4-phosphonooxybutyrate + NADH + H+ (R05681, EC 1.1.1.262). Catalysed by 4-hydroxythreonine-4-phosphate dehydrogenase: pdxA (GTU79_23320).
5. 2-Amino-3-oxo-4-phosphonooxybutyrate <=> 3-Amino-2-oxopropyl phosphate. 2-Amino-3-oxo-4-phosphonooxybutyrate <=> 3-Amino-2-oxopropyl phosphate + CO2 (R07406, EC 1.1.1.262). Catalysed by 4-hydroxythreonine-4-phosphate dehydrogenase: pdxA.
6. 3-Amino-2-oxopropyl phosphate <=> Pyridoxine phosphate. 3-Amino-2-oxopropyl phosphate + 1-Deoxy-D-xylulose 5-phosphate <=> Pyridoxine phosphate + Orthophosphate + 2 H2O (R05838, EC 2.6.99.2). Catalysed by pyridoxine 5-phosphate synthase: pdxJ (GTU79_20950).
7. Pyridoxine phosphate <=> Pyridoxal phosphate. Pyridoxine phosphate + Oxygen <=> Hydrogen peroxide + Pyridoxal phosphate (R00278, EC 1.4.3.5). Catalysed by pyridoxamine 5'-phosphate oxidase: pdxH (GTU79_14395).

Adenine ribonucleotide degradation, AMP => Urate (module M00958, partly present):
1. AMP <=> IMP. Reaction R00181. No gene is listed for this step.
2. IMP <=> Inosine. IMP + H2O <=> Inosine + Orthophosphate (R01126, EC 3.1.3.5). Catalysed by 5'-nucleotidase: GTU79_17240; 5'/3'-nucleotidase: surE (GTU79_22630), surE (GTU79_26275).
3. From the substrate of step 1: AMP <=> Adenosine. AMP + H2O <=> Adenosine + Orthophosphate (R00183, EC 3.1.3.5). Catalysed by 5'-nucleotidase: GTU79_17240; 5'/3'-nucleotidase: surE.
4. Adenosine <=> Inosine. Adenosine + H2O <=> Inosine + Ammonia (R01560, EC 3.5.4.4). Catalysed by adenosine deaminase: add (GTU79_14505); purine-nucleoside/S-methyl-5'-thioadenosine phosphorylase / adenosine deaminase: pgeF.
5. Inosine <=> Hypoxanthine. Inosine + Orthophosphate <=> Hypoxanthine + alpha-D-Ribose 1-phosphate (R01863, EC 2.4.2.1). Catalysed by purine-nucleoside phosphorylase: deoD (GTU79_23545); purine-nucleoside/S-methyl-5'-thioadenosine phosphorylase / adenosine deaminase: pgeF; purine/pyrimidine-nucleoside phosphorylase: ppnP (GTU79_06570).
6. Hypoxanthine <=> Xanthine. Hypoxanthine + NAD+ + H2O <=> Xanthine + NADH + H+ (R01768, EC 1.17.1.4). Catalysed by xanthine dehydrogenase YagS FAD-binding subunit: GTU79_12740; xanthine dehydrogenase YagT iron-sulfur-binding subunit: GTU79_12745.
7. Xanthine <=> Urate. Xanthine + NAD+ + H2O <=> Urate + NADH + H+ (R02103, EC 1.17.1.4). Catalysed by xanthine dehydrogenase YagS FAD-binding subunit: GTU79_12740; xanthine dehydrogenase YagT iron-sulfur-binding subunit: GTU79_12745.

Menaquinone biosynthesis, chorismate (+ polyprenyl-PP) => menaquinol (module M00116, partly present):
1. Chorismate <=> Isochorismate (R01717, EC 5.4.4.2). Catalysed by menaquinone-specific isochorismate synthase: menF (GTU79_19015).
2. Isochorismate <=> 2-Succinyl-5-enolpyruvyl-6-hydroxy-3-cyclohexene-1-carboxylate. Reaction R08165. No gene is listed for this step.
3. 2-Succinyl-5-enolpyruvyl-6-hydroxy-3-cyclohexene-1-carboxylate <=> (1R,6R)-6-Hydroxy-2-succinylcyclohexa-2,4-diene-1-carboxylate. Reaction R08166. No gene is listed for this step.
4. (1R,6R)-6-Hydroxy-2-succinylcyclohexa-2,4-diene-1-carboxylate <=> 2-Succinylbenzoate. Reaction R04031. No gene is listed for this step.
5. 2-Succinylbenzoate <=> 2-Succinylbenzoyl-CoA. ATP + 2-Succinylbenzoate + CoA <=> AMP + Diphosphate + 2-Succinylbenzoyl-CoA (R04030, EC 6.2.1.26). Catalysed by o-succinylbenzoate---CoA ligase: menE (GTU79_18990).
6. 2-Succinylbenzoyl-CoA <=> 1,4-Dihydroxy-2-naphthoyl-CoA. 2-Succinylbenzoyl-CoA <=> 1,4-Dihydroxy-2-naphthoyl-CoA + H2O (R07263, EC 4.1.3.36). Catalysed by naphthoate synthase: menB (GTU79_19000).
7. 1,4-Dihydroxy-2-naphthoyl-CoA <=> 1,4-Dihydroxy-2-naphthoate. 1,4-Dihydroxy-2-naphthoyl-CoA + H2O <=> 1,4-Dihydroxy-2-naphthoate + CoA (R07262, EC 3.1.2.28). Catalysed by 1,4-dihydroxy-2-naphthoyl-CoA hydrolase: GTU79_14255.
8. 1,4-Dihydroxy-2-naphthoate + all-trans-Polyprenyl diphosphate <=> Demethylmenaquinol. Reaction R10757. No gene is listed for this step.
9. Demethylmenaquinol <=> Menaquinol. Demethylmenaquinol + S-Adenosyl-L-methionine <=> Menaquinol + S-Adenosyl-L-homocysteine (R09736, EC 2.1.1.163). Catalysed by demethylmenaquinone methyltransferase / 2-methoxy-6-polyprenyl-1,4-benzoquinol methylase: ubiE.

Purine degradation, xanthine => urea (module M00546, partly present):
1. Xanthine <=> Urate. Reaction R02103 (GTU79_12740, GTU79_12745), as in step 7 of module M00958.
2. Urate <=> 5-Hydroxyisourate. Urate + NADH + H+ + Oxygen <=> 5-Hydroxyisourate + NAD+ + H2O (R09514, EC 1.14.13.113). Catalysed by FAD-dependent urate hydroxylase: hpxO (GTU79_07275).
3. 5-Hydroxyisourate <=> 5-Hydroxy-2-oxo-4-ureido-2,5-dihydro-1H-imidazole-5-carboxylate. 5-Hydroxyisourate + H2O <=> 5-Hydroxy-2-oxo-4-ureido-2,5-dihydro-1H-imidazole-5-carboxylate (R06601, EC 3.5.2.17). Catalysed by 5-hydroxyisourate hydrolase: uraH (GTU79_22095).
4. 5-Hydroxy-2-oxo-4-ureido-2,5-dihydro-1H-imidazole-5-carboxylate <=> (S)-Allantoin. 5-Hydroxy-2-oxo-4-ureido-2,5-dihydro-1H-imidazole-5-carboxylate <=> (S)-Allantoin + CO2 (R06604, EC 4.1.1.97). Catalysed by 2-oxo-4-hydroxy-4-carboxy-5-ureidoimidazoline decarboxylase: uraD (GTU79_22100).
5. (S)-Allantoin <=> Allantoate. (S)-Allantoin + H2O <=> Allantoate (R02425, EC 3.5.2.5). Catalysed by allantoinase: allB (GTU79_24770); allantoinase: puuE (GTU79_22150).
6. Allantoate <=> Urea. Reaction R02422. No gene is listed for this step.

Und-P-alpha-L-Ara4N biosynthesis, UDP-Glc => UDP-L-Ara4FN => Und-P-alpha-L-Ara4N (module M00761, partly present):
1. UDP-glucose <=> UDP-glucuronate. Reaction R00286. No gene is listed for this step.
2. UDP-glucuronate <=> UDP-L-Ara4O. UDP-glucuronate + NAD+ <=> UDP-L-Ara4O + CO2 + NADH + H+ (R07658, EC 1.1.1.305). Catalysed by UDP-4-amino-4-deoxy-L-arabinose formyltransferase / UDP-glucuronic acid dehydrogenase (UDP-4-keto-hexauronic acid decarboxylating): arnA (GTU79_03960).
3. UDP-L-Ara4O <=> UDP-L-Ara4N. UDP-L-Ara4O + L-Glutamate <=> UDP-L-Ara4N + 2-Oxoglutarate (R07659, EC 2.6.1.87). Catalysed by UDP-4-amino-4-deoxy-L-arabinose-oxoglutarate aminotransferase: arnB (GTU79_03950).
4. UDP-L-Ara4N <=> UDP-L-Ara4FN. 10-Formyltetrahydrofolate + UDP-L-Ara4N <=> Tetrahydrofolate + UDP-L-Ara4FN (R07660, EC 2.1.2.13). Catalysed by UDP-4-amino-4-deoxy-L-arabinose formyltransferase / UDP-glucuronic acid dehydrogenase (UDP-4-keto-hexauronic acid decarboxylating): arnA.
5. UDP-L-Ara4FN <=> Undecaprenyl phosphate alpha-L-Ara4FN. UDP-L-Ara4FN + di-trans,poly-cis-Undecaprenyl phosphate <=> Undecaprenyl phosphate alpha-L-Ara4FN + UDP (R07661, EC 2.4.2.53). Catalysed by undecaprenyl-phosphate 4-deoxy-4-formamido-L-arabinose transferase: arnC (GTU79_03955).
6. Undecaprenyl phosphate alpha-L-Ara4FN <=> Undecaprenyl phosphate alpha-L-Ara4N. Undecaprenyl phosphate alpha-L-Ara4FN + H2O <=> Undecaprenyl phosphate alpha-L-Ara4N + Formate (R07662, EC 3.5.1.-). Catalysed by undecaprenyl phosphate-alpha-L-ara4FN deformylase: GTU79_03965.

Lysine degradation, bacteria, L-lysine => succinate (module M00956, partly present):
1. L-Lysine <=> Cadaverine. L-Lysine <=> Cadaverine + CO2 (R00462, EC 4.1.1.18). Catalysed by lysine decarboxylase: GTU79_05185.
2. Cadaverine <=> 5-Aminopentanal. Cadaverine + 2-Oxoglutarate <=> 5-Aminopentanal + L-Glutamate (R12214, EC 2.6.1.82). Catalysed by putrescine aminotransferase: ygjG (GTU79_26480).
3. 5-Aminopentanal <=> 5-Aminopentanoate. 5-Aminopentanal + NAD+ + H2O <=> 5-Aminopentanoate + NADH + H+ (R12215, EC 1.2.1.19). Catalysed by aminobutyraldehyde dehydrogenase: patD (GTU79_26495).
4. 5-Aminopentanoate <=> 5-Oxopentanoate. 5-Aminopentanoate + 2-Oxoglutarate <=> 5-Oxopentanoate + L-Glutamate (R02274, EC 2.6.1.48). Catalysed by 4-aminobutyrate aminotransferase / (S)-3-amino-2-methylpropionate transaminase / 5-aminovalerate transaminase: GTU79_29685.
5. 5-Oxopentanoate <=> Glutarate. 5-Oxopentanoate + NAD+ + H2O <=> Glutarate + NADH + H+ (R02401, EC 1.2.1.20). Catalysed by succinate-semialdehyde dehydrogenase / glutarate-semialdehyde dehydrogenase: GTU79_03000, GTU79_10610, GTU79_13790.
6. Glutarate + 2-Oxoglutarate <=> (S)-2-Hydroxyglutarate + Succinate. Reaction R12216. No gene is listed for this step.
7. (S)-2-Hydroxyglutarate <=> 2-Oxoglutarate. Reaction R12217. No gene is listed for this step.

Pyrimidine degradation, uracil => beta-alanine, thymine => 3-aminoisobutanoate (module M00046, partly present):
1. Uracil <=> 5,6-Dihydrouracil. Reaction R00978 or R00977. No gene is listed for this step.
2. 5,6-Dihydrouracil <=> 3-Ureidopropionate. 5,6-Dihydrouracil + H2O <=> 3-Ureidopropionate (R02269, EC 3.5.2.2). Catalysed by dihydropyrimidinase: hydA (GTU79_10655).
3. 3-Ureidopropionate <=> beta-Alanine. 3-Ureidopropionate + H2O <=> beta-Alanine + CO2 + Ammonia (R00905, EC 3.5.1.6). Catalysed by beta-ureidopropionase / N-carbamoyl-L-amino-acid hydrolase: GTU79_27125, GTU79_28070, GTU79_28090.
4. New starting compound: Thymine <=> (R)-5,6-Dihydrothymine. Reaction R01415 or R11026. No gene is listed for this step.
5. (R)-5,6-Dihydrothymine <=> (R)-3-Ureidoisobutyrate. (R)-5,6-Dihydrothymine + H2O <=> (R)-3-Ureidoisobutyrate (R03055, EC 3.5.2.2). Catalysed by dihydropyrimidinase: hydA.
6. (R)-3-Ureidoisobutyrate <=> (R)-3-Amino-2-methylpropanoate. (R)-3-Ureidoisobutyrate + H2O <=> (R)-3-Amino-2-methylpropanoate + CO2 + Ammonia (R04666, EC 3.5.1.6). Catalysed by beta-ureidopropionase / N-carbamoyl-L-amino-acid hydrolase: GTU79_27125, GTU79_28070, GTU79_28090.

Histidine degradation, histidine => N-formiminoglutamate => glutamate (module M00045, partly present):
1. L-Histidine <=> Urocanate. L-Histidine <=> Urocanate + Ammonia (R01168, EC 4.3.1.3). Catalysed by histidine ammonia-lyase: hutH (GTU79_03490), hutH (GTU79_24150), GTU79_25885.
2. Urocanate <=> 4-Imidazolone-5-propanoate. 4-Imidazolone-5-propanoate <=> Urocanate + H2O (R02914, EC 4.2.1.49). Catalysed by urocanate hydratase: GTU79_13750.
3. 4-Imidazolone-5-propanoate <=> N-Formimino-L-glutamate. 4-Imidazolone-5-propanoate + H2O <=> N-Formimino-L-glutamate (R02288, EC 3.5.2.7). Catalysed by imidazolonepropionase: hutI (GTU79_13710).
4. N-Formimino-L-glutamate <=> N-Formyl-L-glutamate. N-Formimino-L-glutamate + H2O <=> N-Formyl-L-glutamate + Ammonia (R02286, EC 3.5.3.13). Catalysed by formimidoylglutamate deiminase: GTU79_13720.
5. N-Formyl-L-glutamate <=> L-Glutamate. Reaction R00525. No gene is listed for this step.

Cysteine biosynthesis, methionine => cysteine (module M00609, partly present):
1. L-Methionine <=> S-Adenosyl-L-methionine. Reaction R00177 (metK), as in step 1 of module M00034.
2. S-Adenosyl-L-methionine <=> S-Adenosyl-L-homocysteine. Reaction R10404. No gene is listed for this step.
3. S-Adenosyl-L-homocysteine <=> S-Ribosyl-L-homocysteine. S-Adenosyl-L-homocysteine + H2O <=> S-Ribosyl-L-homocysteine + Adenine (R00194, EC 3.2.2.9). Catalysed by adenosylhomocysteine nucleosidase: mtnN.
4. S-Ribosyl-L-homocysteine <=> L-Homocysteine. S-Ribosyl-L-homocysteine <=> (S)-4,5-Dihydroxypentane-2,3-dione + L-Homocysteine (R01291, EC 4.4.1.21). Catalysed by S-ribosylhomocysteine lyase: luxS (GTU79_22370).
5. L-Homocysteine <=> L-Cystathionine. Reaction R10305. No gene is listed for this step.
6. L-Cystathionine <=> L-Cysteine. Reaction R01001 (GTU79_26250), as in step 2 of module M00338.

Arginine succinyltransferase pathway, arginine => glutamate (module M00879, partly present):
1. L-Arginine <=> N2-Succinyl-L-arginine. Succinyl-CoA + L-Arginine <=> CoA + N2-Succinyl-L-arginine (R00832, EC 2.3.1.109). Catalysed by arginine N-succinyltransferase: astA (GTU79_14005).
2. N2-Succinyl-L-arginine <=> N2-Succinyl-L-ornithine. N2-Succinyl-L-arginine + 2 H2O <=> N2-Succinyl-L-ornithine + CO2 + 2 Ammonia (R04189, EC 3.5.3.23). Catalysed by succinylarginine dihydrolase: astB (GTU79_14010).
3. N2-Succinyl-L-ornithine <=> N-Succinyl-L-glutamate 5-semialdehyde. Reaction R04217. No gene is listed for this step.
4. N-Succinyl-L-glutamate 5-semialdehyde <=> N-Succinyl-L-glutamate. N-Succinyl-L-glutamate 5-semialdehyde + NAD+ + H2O <=> N-Succinyl-L-glutamate + NADH + H+ (R05049, EC 1.2.1.71). Catalysed by succinylglutamic semialdehyde dehydrogenase: astD (GTU79_26005).
5. N-Succinyl-L-glutamate <=> L-Glutamate. N-Succinyl-L-glutamate + H2O <=> L-Glutamate + Succinate (R00411, EC 3.5.1.96). Catalysed by succinylglutamate desuccinylase: GTU79_26000.

Guanine ribonucleotide degradation, GMP => Urate (module M00959, partly present):
1. GMP <=> Guanosine. GMP + H2O <=> Guanosine + Orthophosphate (R01227, EC 3.1.3.5). Catalysed by 5'-nucleotidase: GTU79_17240; 5'/3'-nucleotidase: surE.
2. Guanosine <=> Guanine. Guanosine + Orthophosphate <=> Guanine + alpha-D-Ribose 1-phosphate (R02147, EC 2.4.2.1). Catalysed by purine-nucleoside phosphorylase: deoD; purine-nucleoside/S-methyl-5'-thioadenosine phosphorylase / adenosine deaminase: pgeF; purine/pyrimidine-nucleoside phosphorylase: ppnP.
3. Guanine <=> Xanthine. Guanine + H2O <=> Xanthine + Ammonia (R01676, EC 3.5.4.3). Catalysed by guanine deaminase: guaD (GTU79_14575).
4. Xanthine <=> Urate. Reaction R02103 (GTU79_12740, GTU79_12745), as in step 7 of module M00958.

GABA (gamma-Aminobutyrate) shunt (module M00027, partly present):
1. L-Glutamate <=> 4-Aminobutanoate. Reaction R00261. No gene is listed for this step.
2. 4-Aminobutanoate <=> Succinate semialdehyde. 4-Aminobutanoate + 2-Oxoglutarate <=> Succinate semialdehyde + L-Glutamate (R01648, EC 2.6.1.19). Catalysed by 4-aminobutyrate aminotransferase / (S)-3-amino-2-methylpropionate transaminase / 5-aminovalerate transaminase: GTU79_29685.
3. Succinate semialdehyde <=> Succinate. Succinate semialdehyde + NAD+ + H2O <=> Succinate + NADH + H+ (R00713, EC 1.2.1.16). Catalysed by succinate-semialdehyde dehydrogenase / glutarate-semialdehyde dehydrogenase: GTU79_03000, GTU79_10610, GTU79_13790. Alternatively: Succinate semialdehyde + NADP+ + H2O <=> Succinate + NADPH + H+ (R00714, EC 1.2.1.16, 1.2.1.79). Catalysed by succinate-semialdehyde dehydrogenase / glutarate-semialdehyde dehydrogenase: GTU79_03000, GTU79_10610, GTU79_13790.

Pyrimidine ribonucleotide biosynthesis, UMP => UDP/UTP,CDP/CTP (module M00052, partly present):
1. UMP <=> UDP. ATP + UMP <=> ADP + UDP (R00158, EC 2.7.4.22). Catalysed by uridylate kinase: pyrH (GTU79_05110).
2. UDP <=> UTP. ATP + UDP <=> ADP + UTP (R00156, EC 2.7.4.6). Catalysed by nucleoside-diphosphate kinase: ndk.
3. UTP <=> CTP. Reaction R00571 or R00573. No gene is listed for this step.
4. CTP <=> CDP. ATP + CDP <=> ADP + CTP (R00570, EC 2.7.4.6). Catalysed by nucleoside-diphosphate kinase: ndk.

CMP-KDO biosynthesis, ribulose-5P => CMP-KDO (module M00063, partly present):
1. D-Ribulose 5-phosphate <=> D-Arabinose 5-phosphate. D-Arabinose 5-phosphate <=> D-Ribulose 5-phosphate (R01530, EC 5.3.1.13). Catalysed by arabinose-5-phosphate isomerase: kdsD (GTU79_03135).
2. D-Arabinose 5-phosphate <=> 3-Deoxy-D-manno-octulosonate 8-phosphate. Reaction R03254. No gene is listed for this step.
3. 3-Deoxy-D-manno-octulosonate 8-phosphate <=> 3-Deoxy-D-manno-octulosonate. 3-Deoxy-D-manno-octulosonate 8-phosphate + H2O <=> 3-Deoxy-D-manno-octulosonate + Orthophosphate (R03350, EC 3.1.3.45). Catalysed by 3-deoxy-D-manno-octulosonate 8-phosphate phosphatase (KDO 8-P phosphatase): kdsC (GTU79_03130).
4. 3-Deoxy-D-manno-octulosonate <=> CMP-3-deoxy-D-manno-octulosonate. CTP + 3-Deoxy-D-manno-octulosonate <=> Diphosphate + CMP-3-deoxy-D-manno-octulosonate (R03351, EC 2.7.7.38). Catalysed by 3-deoxy-manno-octulosonate cytidylyltransferase (CMP-KDO synthetase): kdsB (GTU79_08495).

Isoleucine biosynthesis, pyruvate => 2-oxobutanoate (module M00535, partly present):
1. Pyruvate <=> (R)-2-Methylmalate. Reaction R07399. No gene is listed for this step.
2. (R)-2-Methylmalate <=> 2-Methylmaleate. (R)-2-Methylmalate <=> 2-Methylmaleate + H2O (R03896, EC 4.2.1.35). Catalysed by 3-isopropylmalate/(R)-2-methylmalate dehydratase large subunit: GTU79_10020, leuC; 3-isopropylmalate/(R)-2-methylmalate dehydratase small subunit: leuD.
3. 2-Methylmaleate <=> D-erythro-3-Methylmalate. 2-Methylmaleate + H2O <=> D-erythro-3-Methylmalate (R03898, EC 4.2.1.35). Catalysed by 3-isopropylmalate/(R)-2-methylmalate dehydratase large subunit: GTU79_10020, leuC; 3-isopropylmalate/(R)-2-methylmalate dehydratase small subunit: leuD.
4. D-erythro-3-Methylmalate <=> 2-Oxobutanoate. 2-Oxobutanoate + CO2 + NADH + H+ <=> D-erythro-3-Methylmalate + NAD+ (R00994, EC 1.1.1.85). Catalysed by 3-isopropylmalate dehydrogenase: leuB.

Ascorbate degradation, ascorbate => D-xylulose-5P (module M00550, partly present):
1. Ascorbate <=> L-Ascorbate 6-phosphate. Protein N(pi)-phospho-L-histidine + Ascorbate <=> Protein histidine + L-Ascorbate 6-phosphate (R07671, EC 2.7.1.194). Catalysed by ascorbate PTS system EIIA or EIIAB component: GTU79_04445, GTU79_17420; ascorbate PTS system EIIB component: GTU79_04435; ascorbate PTS system EIIC component: GTU79_04430, GTU79_17430.
2. L-Ascorbate 6-phosphate <=> 3-Dehydro-L-gulonate 6-phosphate. Reaction R07677. No gene is listed for this step.
3. 3-Dehydro-L-gulonate 6-phosphate <=> L-Xylulose 5-phosphate. Reaction R07125. No gene is listed for this step.
4. L-Xylulose 5-phosphate <=> L-Ribulose 5-phosphate. L-Ribulose 5-phosphate <=> L-Xylulose 5-phosphate (R03244, EC 5.1.3.22). Catalysed by L-ribulose-5-phosphate 3-epimerase: GTU79_02460.
5. L-Ribulose 5-phosphate <=> D-Xylulose 5-phosphate (R05850, EC 5.1.3.4). Catalysed by L-ribulose-5-phosphate 4-epimerase: GTU79_02455, araD (GTU79_15285).

Dissimilatory nitrate reduction, nitrate => ammonia (module M00530, partly present):
1. Nitrate <=> Nitrite. Nitrite + Acceptor + H2O <=> Nitrate + Reduced acceptor (R00798, EC 1.7.99.-). Catalysed by nitrate reductase / nitrite oxidoreductase, alpha subunit: GTU79_12200; nitrate reductase / nitrite oxidoreductase, beta subunit: narH (GTU79_12205); nitrate reductase gamma subunit: narI (GTU79_12215). Alternatively: Nitrate + Hydroquinone <=> Nitrite + Quinone + H2O (R09497, EC 1.7.5.1). Catalysed by nitrate reductase / nitrite oxidoreductase, alpha subunit: GTU79_12200; nitrate reductase / nitrite oxidoreductase, beta subunit: narH; nitrate reductase gamma subunit: narI.
2. Nitrite <=> Ammonia. Reaction R00787 or R05712. No gene is listed for this step.

Phosphatidylethanolamine (PE) biosynthesis, PA => PS => PE (module M00093, partly present):
1. Phosphatidate <=> CDP-diacylglycerol. CTP + Phosphatidate <=> Diphosphate + CDP-diacylglycerol (R01799, EC 2.7.7.41). Catalysed by phosphatidate cytidylyltransferase: cdsA (GTU79_05130).
2. CDP-diacylglycerol <=> Phosphatidylserine. Reaction R01800. No gene is listed for this step.
3. Phosphatidylserine <=> Phosphatidylethanolamine. Phosphatidylserine <=> Phosphatidylethanolamine + CO2 (R02055, EC 4.1.1.65). Catalysed by phosphatidylserine decarboxylase: psd (GTU79_24235).

GDP-DDmanHep biosynthesis, sedoheptulose-7P => GDP-DDmanHep (module M01028, partly present):
1. Sedoheptulose 7-phosphate <=> D-glycero-alpha-D-manno-Heptose 7-phosphate (R09769, EC 5.3.1.28). Catalysed by D-sedoheptulose 7-phosphate isomerase: lpcA.
2. D-glycero-alpha-D-manno-Heptose 7-phosphate <=> D-glycero-alpha-D-manno-Heptose 1,7-bisphosphate. Reaction R09770. No gene is listed for this step.
3. D-glycero-alpha-D-manno-Heptose 1,7-bisphosphate <=> D-glycero-alpha-D-manno-Heptose 1-phosphate. D-glycero-alpha-D-manno-Heptose 1,7-bisphosphate + H2O <=> D-glycero-alpha-D-manno-Heptose 1-phosphate + Orthophosphate (R09771, EC 3.1.3.83). Catalysed by D-glycero-D-manno-heptose 1,7-bisphosphate phosphatase: gmhB.
4. D-glycero-alpha-D-manno-Heptose 1-phosphate <=> GDP-D-glycero-alpha-D-manno-heptose. Reaction R09772. No gene is listed for this step.

GDP-Man biosynthesis, Fru-6P => GDP-Man (module M01000, partly present):
1. D-Fructose 6-phosphate <=> D-Mannose 6-phosphate. D-Mannose 6-phosphate <=> D-Fructose 6-phosphate (R00772, EC 5.3.1.8). Catalysed by mannose-6-phosphate isomerase: manA (GTU79_14515).
2. D-Mannose 6-phosphate <=> D-Mannose 1-phosphate. Reaction R01818. No gene is listed for this step.
3. D-Mannose 1-phosphate <=> GDP-mannose. GTP + D-Mannose 1-phosphate <=> Diphosphate + GDP-mannose (R00885, EC 2.7.7.13). Catalysed by mannose-1-phosphate guanylyltransferase: GTU79_18410.

Further reactions:
  3-Oxohexanoyl-CoA <=> Butanoyl-CoA + Acetyl-CoA. Acetyl-CoA + Butanoyl-CoA <=> CoA + 3-Oxohexanoyl-CoA (R01177, EC 2.3.1.9). Catalysed by acetyl-CoA C-acetyltransferase: GTU79_10365.
  Acetoacetyl-CoA <=> Acetyl-CoA. 2 Acetyl-CoA <=> CoA + Acetoacetyl-CoA (R00238, EC 2.3.1.9). Catalysed by acetyl-CoA C-acetyltransferase: GTU79_10365.
  3-Oxopropanoate <=> 3-Hydroxypropanoate. 3-Hydroxypropanoate + NADP+ <=> 3-Oxopropanoate + NADPH + H+ (R09289, EC 1.1.1.-). Catalysed by 3-hydroxy acid dehydrogenase / malonic semialdehyde reductase: ydfG (GTU79_14565).
  (R)-Methylmalonyl-CoA <=> Succinyl-CoA (R00833, EC 5.4.99.2). Catalysed by methylmalonyl-CoA mutase: scpA (GTU79_09860).
  Propanal <=> Propanoyl-CoA. Propanal + NAD+ + CoA <=> Propanoyl-CoA + NADH + H+ (R09097, EC 1.2.1.87). Catalysed by propionaldehyde dehydrogenase: GTU79_14960.
  2-Oxoglutarate + Acetyl-CoA <=> (R)-2-Hydroxybutane-1,2,4-tricarboxylate. Acetyl-CoA + H2O + 2-Oxoglutarate <=> (R)-2-Hydroxybutane-1,2,4-tricarboxylate + CoA (R00271, EC 2.3.3.14). Catalysed by homocitrate synthase NifV: nifV (GTU79_13535).
  2-Oxoglutarate <=> L-Glutamate. L-Glutamate + NADP+ + H2O <=> 2-Oxoglutarate + Ammonia + NADPH + H+ (R00248, EC 1.4.1.13). Catalysed by glutamate synthase (NADPH) large chain: gltB (GTU79_03230); glutamate synthase (NADPH) small chain: GTU79_03225, GTU79_10605.
  trans-Anhydromevalonate 5-phosphate <=> Isopentenyl phosphate. trans-Anhydromevalonate 5-phosphate <=> Isopentenyl phosphate + CO2 (R12895, EC 4.1.1.126). Catalysed by flavin prenyltransferase: GTU79_12865, GTU79_19215.
  L-Lysine <=> D-Lysine (R00460, EC 5.1.1.10). Catalysed by amino-acid racemase: GTU79_19885.
  Delta1-Piperideine-2-carboxylate <=> L-Pipecolate. L-Pipecolate + NADP+ <=> Delta1-Piperideine-2-carboxylate + NADPH + H+ (R02203, EC 1.5.1.21). Catalysed by delta1-piperideine-2-carboxylate reductase: GTU79_12565.
  Hydroxypyruvate <=> D-Glycerate. D-Glycerate + NAD+ <=> Hydroxypyruvate + NADH + H+ (R01388, EC 1.1.1.81). Catalysed by glyoxylate/hydroxypyruvate/2-ketogluconate reductase: ghrB (GTU79_00065).
  D-Glycerate <=> 2-Phospho-D-glycerate. D-Glycerate + ATP <=> 2-Phospho-D-glycerate + ADP (R08572, EC 2.7.1.165). Catalysed by glycerate 2-kinase: GTU79_22755.
  2-Phosphoglycolate <=> Glycolate. 2-Phosphoglycolate + H2O <=> Glycolate + Orthophosphate (R01334, EC 3.1.3.18). Catalysed by phosphoglycolate phosphatase: GTU79_02290.
  Glycolate + Oxygen <=> Glyoxylate + Hydrogen peroxide (R00475, EC 1.1.3.15). Catalysed by glycolate dehydrogenase FAD-linked subunit: GTU79_21765.
  Hydroxypyruvate <=> D-Glycerate. D-Glycerate + NADP+ <=> Hydroxypyruvate + NADPH + H+ (R01392, EC 1.1.1.79, 1.1.1.81). Catalysed by glyoxylate/hydroxypyruvate/2-ketogluconate reductase: ghrB.
  alpha-D-Sedoheptulopyranose 7-phosphate <=> 2-epi-5-epi-Valiolone. alpha-D-Sedoheptulopyranose 7-phosphate <=> 2-epi-5-epi-Valiolone + Orthophosphate (R10937, EC 4.2.3.152). Catalysed by 2-epi-5-epi-valiolone synthase: GTU79_24420.
  Uridine <=> alpha-D-Ribose 1-phosphate. Uridine + Orthophosphate <=> Uracil + alpha-D-Ribose 1-phosphate (R01876, EC 2.4.2.2, 2.4.2.3). Catalysed by uridine phosphorylase: udp (GTU79_01195); purine/pyrimidine-nucleoside phosphorylase: ppnP.
  D-Ribulose 1-phosphate <=> Glycerone phosphate. D-Ribulose 1-phosphate <=> Glycerone phosphate + Glycolaldehyde (R12696, EC 4.1.2.17). Catalysed by L-fuculose-phosphate aldolase: GTU79_25755.
  Xylitol <=> D-Xylulose. Xylitol + NAD+ <=> D-Xylulose + NADH + H+ (R01896, EC 1.1.1.9). Catalysed by D-xylulose reductase: GTU79_26695.
  D-Xylulose <=> D-Xylulose 5-phosphate. ATP + D-Xylulose <=> ADP + D-Xylulose 5-phosphate (R01639, EC 2.7.1.17). Catalysed by xylulokinase: xylB (GTU79_05670), xylB (GTU79_09700), xylB (GTU79_25655), GTU79_26205, xylB (GTU79_26225), xylB (GTU79_26690).
  3,4-Dihydroxy-L-phenylalanine <=> 4,5-seco-Dopa. 3,4-Dihydroxy-L-phenylalanine + Oxygen <=> 4,5-seco-Dopa (R08836, EC 1.13.11.-). Catalysed by 4,5-DOPA dioxygenase extradiol: ygiD (GTU79_03685).
  Coproporphyrin III <=> Fe-coproporphyrin III. Fe-coproporphyrin III + 2 H+ <=> Coproporphyrin III + Fe2+ (R11329, EC 4.99.1.9). Catalysed by protoporphyrin/coproporphyrin ferrochelatase: hemH.
  (Z)-But-2-ene-1,2,3-tricarboxylate <=> (2S,3R)-3-Hydroxybutane-1,2,3-tricarboxylate. (2S,3R)-3-Hydroxybutane-1,2,3-tricarboxylate <=> (Z)-But-2-ene-1,2,3-tricarboxylate + H2O (R04425, EC 4.2.1.99). Catalysed by aconitate hydratase 2 / 2-methylisocitrate dehydratase: acnB.
  L-Leucine <=> 4-Methyl-2-oxopentanoate. L-Leucine + 2-Oxoglutarate <=> 4-Methyl-2-oxopentanoate + L-Glutamate (R01090, EC 2.6.1.42). Catalysed by branched-chain amino acid aminotransferase: GTU79_01360.
  Oxaloacetate <=> L-Aspartate. L-Aspartate + 2-Oxoglutarate <=> Oxaloacetate + L-Glutamate (R00355, EC 2.6.1.1). Catalysed by aspartate aminotransferase: GTU79_04740; aspartate aminotransferase: GTU79_08545.
  Pyruvate <=> L-Alanine. L-Alanine + 2-Oxoglutarate <=> Pyruvate + L-Glutamate (R00258, EC 2.6.1.2). Catalysed by alanine-synthesizing transaminase: GTU79_19135.
  N-Acetyl-L-citrulline <=> L-Citrulline. N-Acetyl-L-citrulline + H2O <=> Acetate + L-Citrulline (R09107, EC 3.5.1.16). Catalysed by acetylornithine deacetylase: GTU79_04765, argE.
  Anthraniloyl-CoA <=> 2-Methylquinolin-4-ol. Anthraniloyl-CoA + 2 Malonyl-CoA <=> 2-Methylquinolin-4-ol + 3 CO2 + 3 CoA (R12049, EC 2.3.1.-). Catalysed by acyl carrier protein: GTU79_07145, GTU79_07150, acpP (GTU79_09230), GTU79_11405.
  Indoleglycerol phosphate <=> Indole. Indoleglycerol phosphate <=> Indole + D-Glyceraldehyde 3-phosphate (R02340, EC 4.2.1.20). Catalysed by tryptophan synthase beta chain: trpB.
